ModelinRefCondition_ahcys (SystemsBioinformatics/cbmpy): Vitamins and Cofactor Biosynthesis
Organism: an organism or community that the file does not name
4 reactions.
The model file names no subsystems; reactions are grouped by the subsystem or pathway that their identifiers have in BiGG, VMH, KEGG or MetaCyc, so a group may be only a fragment of its pathway.

reaction | equation | compartment | EC | gene rule | PMID
CYRDAR: cob(II)yrinic acid a,c-diamide reductase | NADH + 2 Cob(II)yrinate a,c diamide => H+ + NAD+ + 2 Cob(I)yrinate a,c diamide | cytosol | - | - | -
PPNCL: phosphopantothenate-cysteine ligase | CTP + L-Cysteine + D-4'-Phosphopantothenate => H+ + Phosphate + CDP + N-((R)-4-Phosphopantothenoyl)-L-cysteine | cytosol | 6.3.2.5 | - | -
ADCPS2: adenosylcobinamide-phosphate synthase | ATP + Adenosyl cobyrinate hexaamide, Adenosylcobyric acid + D-1-Aminopropan-2-ol O-phosphate => ADP + H+ + Adenosyl cobinamide phosphate + Phosphate | cytosol | 6.3.1.10 | - | -
ADCPS1: adenosylcobinamide-phosphate synthase | ATP + Adenosyl cobyrinate hexaamide, Adenosylcobyric acid + 1-Aminopropan-2-ol => ADP + H+ + Phosphate + Adenosyl cobinamide | cytosol | 6.3.1.10 | - | -